Pathway: Metabolic pathways - Streptomyces tirandamycinicus (part 5 of 9)
KEGG pathway stir01100
Organism: Streptomyces tirandamycinicus (Prokaryotes > Bacteria > Actinomycetota > Streptomyces)
Projected from a reference pathway through KEGG orthologs, so not all of it need apply to this organism.

## Trehalose biosynthesis, D-glucose-1P => trehalose (module M00565, partly present)
6. 1-alpha-D-[(1->4)-alpha-D-Glucosyl](n-1)-alpha-D-glucopyranoside <=> alpha,alpha-Trehalose. 1-alpha-D-[(1->4)-alpha-D-Glucosyl](n-1)-alpha-D-glucopyranoside + H2O <=> alpha,alpha-Trehalose + Maltodextrin (R11256, EC 3.2.1.141). Catalysed by maltooligosyltrehalose trehalohydrolase: treZ (DDW44_24640).

## Fatty acid biosynthesis, initiation (module M00082, partly present)
1. Acetyl-CoA <=> Malonyl-CoA. ATP + Acetyl-CoA + HCO3- <=> ADP + Orthophosphate + Malonyl-CoA (R00742, EC 6.4.1.2). Catalysed by acetyl-CoA/propionyl-CoA/long-chain acyl-CoA carboxylase, biotin carboxylase, biotin carboxyl carrier protein: DDW44_19035.
2. Malonyl-CoA <=> Malonyl-[acyl-carrier protein]. Malonyl-CoA + Acyl-carrier protein <=> CoA + Malonyl-[acyl-carrier protein] (R01626, EC 2.3.1.39). Catalysed by [acyl-carrier-protein] S-malonyltransferase: DDW44_06080.
3. From the substrate of step 1: Acetyl-CoA <=> Acetyl-[acyl-carrier protein]. Reaction R01624. No gene is listed for this step.
4. Acetyl-[acyl-carrier protein] + Malonyl-[acyl-carrier protein] <=> Acetoacetyl-[acp]. Acetyl-[acyl-carrier protein] + Malonyl-[acyl-carrier protein] <=> Acetoacetyl-[acp] + CO2 + Acyl-carrier protein (R04355, EC 2.3.1.179). Catalysed by 3-oxoacyl-[acyl-carrier-protein] synthase II: fabF (DDW44_06095).
Alternative to steps 3-4: Acetyl-CoA + Malonyl-[acyl-carrier protein] <=> Acetoacetyl-[acp]. Acetyl-CoA + Malonyl-[acyl-carrier protein] <=> Acetoacetyl-[acp] + CoA + CO2 (R10707, EC 2.3.1.180). Catalysed by 3-oxoacyl-[acyl-carrier-protein] synthase III: DDW44_00190, DDW44_06085, DDW44_26565, DDW44_27770.

## Molybdenum cofactor biosynthesis, GTP => molybdenum cofactor (module M00880, partly present)
1. GTP <=> (8S)-3',8-Cyclo-7,8-dihydroguanosine 5'-triphosphate. GTP + S-Adenosyl-L-methionine + Reduced acceptor <=> (8S)-3',8-Cyclo-7,8-dihydroguanosine 5'-triphosphate + 5'-Deoxyadenosine + L-Methionine + Acceptor (R09394, EC 4.1.99.22). Catalysed by GTP 3',8-cyclase: DDW44_07560.
2. (8S)-3',8-Cyclo-7,8-dihydroguanosine 5'-triphosphate <=> Precursor Z. (8S)-3',8-Cyclo-7,8-dihydroguanosine 5'-triphosphate + H2O <=> Precursor Z + Diphosphate (R11372, EC 4.6.1.17). Catalysed by cyclic pyranopterin monophosphate synthase: moaC (DDW44_12415).
3. Precursor Z <=> Molybdopterin. Precursor Z + 2 Thiocarboxy-[sulfur-carrier protein] <=> Molybdopterin + 2 Sulfur-carrier protein (R09395, EC 2.8.1.12). Catalysed by molybdopterin synthase catalytic subunit: DDW44_20290.
4. Molybdopterin <=> Adenylated molybdopterin. Reaction R09726. No gene is listed for this step.
5. Adenylated molybdopterin <=> Molybdoenzyme molybdenum cofactor. Adenylated molybdopterin + Molybdate <=> Molybdoenzyme molybdenum cofactor + AMP + H2O (R09735, EC 2.10.1.1). Catalysed by molybdopterin molybdotransferase: DDW44_12420, DDW44_15445.

## Ergothioneine biosynthesis, bacteria, histidine => ergothioneine (module M01062, partly present)
1. L-Glutamate + L-Cysteine <=> gamma-L-Glutamyl-L-cysteine. ATP + L-Glutamate + L-Cysteine <=> ADP + Orthophosphate + gamma-L-Glutamyl-L-cysteine (R00894, EC 6.3.2.2). Catalysed by glutamate---cysteine ligase: egtA (DDW44_28490); glutamate---cysteine ligase / carboxylate-amine ligase: DDW44_28805, DDW44_29145.
2. New starting compound: L-Histidine <=> Hercynine. L-Histidine + 3 S-Adenosyl-L-methionine + H+ <=> Hercynine + 3 S-Adenosyl-L-homocysteine (R01169, EC 2.1.1.44). Catalysed by L-histidine Nalpha-methyltransferase: egtD (DDW44_28475).
3. gamma-L-Glutamyl-L-cysteine + Hercynine <=> gamma-L-Glutamyl-S-(hercyn-2-yl)-L-cysteine S-oxide. Hercynine + gamma-L-Glutamyl-L-cysteine + Oxygen <=> gamma-L-Glutamyl-S-(hercyn-2-yl)-L-cysteine S-oxide + H2O (R11013, EC 1.14.99.50). Catalysed by gamma-glutamyl hercynylcysteine S-oxide synthase: DDW44_28485.
4. gamma-L-Glutamyl-S-(hercyn-2-yl)-L-cysteine S-oxide <=> S-(Hercyn-2-yl)-L-cysteine S-oxide. gamma-L-Glutamyl-S-(hercyn-2-yl)-L-cysteine S-oxide + H2O <=> S-(Hercyn-2-yl)-L-cysteine S-oxide + L-Glutamate (R11021, EC 3.5.1.118). Catalysed by gamma-glutamyl hercynylcysteine S-oxide hydrolase: egtC (DDW44_28480).
5. S-(Hercyn-2-yl)-L-cysteine S-oxide <=> Ergothioneine. Reaction R11023. No gene is listed for this step.

## Phenylalanine biosynthesis, chorismate => phenylpyruvate => phenylalanine (module M00024, partly present)
1. Chorismate <=> Prephenate (R01715, EC 5.4.99.5). Catalysed by chorismate mutase: DDW44_03275; chorismate mutase: DDW44_18375; chorismate mutase: aroH (DDW44_07140).
2. Prephenate <=> Phenylpyruvate. Prephenate <=> Phenylpyruvate + H2O + CO2 (R01373, EC 4.2.1.51). Catalysed by prephenate dehydratase: DDW44_14720.
3. Phenylpyruvate <=> L-Phenylalanine. L-Phenylalanine + 2-Oxoglutarate <=> Phenylpyruvate + L-Glutamate (R00694, EC 2.6.1.1, 2.6.1.9). Catalysed by aspartate aminotransferase: DDW44_16535, DDW44_17890, DDW44_20585; histidinol-phosphate aminotransferase: DDW44_02685, DDW44_03515, hisC.

## Lysine biosynthesis, mediated by LysW, 2-aminoadipate => lysine (module M00031, partly present)
1. L-2-Aminoadipate <=> LysW-gamma-L-alpha-aminoadipate. L-2-Aminoadipate + alpha-Aminoadipate carrier protein LysW + ATP <=> LysW-gamma-L-alpha-aminoadipate + ADP + Orthophosphate (R09775, EC 6.3.2.43). Catalysed by [lysine-biosynthesis-protein LysW]---L-2-aminoadipate ligase: DDW44_16565.
2. LysW-gamma-L-alpha-aminoadipate <=> LysW-gamma-L-alpha-aminoadipyl 6-phosphate. LysW-gamma-L-alpha-aminoadipate + ATP <=> LysW-gamma-L-alpha-aminoadipyl 6-phosphate + ADP (R09776, EC 2.7.2.17). Catalysed by [amino group carrier protein]-L-2-aminoadipate/L-glutamate 6-kinase: DDW44_16555.
3. LysW-gamma-L-alpha-aminoadipyl 6-phosphate <=> LysW-gamma-L-alpha-aminoadipate 6-semialdehyde. LysW-gamma-L-alpha-aminoadipyl 6-phosphate + NADPH + H+ <=> LysW-gamma-L-alpha-aminoadipate 6-semialdehyde + NADP+ + Orthophosphate (R09777, EC 1.2.1.103). Catalysed by [amino group carrier protein]-6-phospho-L-2-aminoadipate/5-phospho-L-glutamate reductase: argC (DDW44_16560).
4. LysW-gamma-L-alpha-aminoadipate 6-semialdehyde <=> LysW-gamma-L-lysine. Reaction R09778. No gene is listed for this step.
5. LysW-gamma-L-lysine <=> L-Lysine. Reaction R09779. No gene is listed for this step.

## Methionine degradation (module M00035, partly present)
1. L-Methionine <=> S-Adenosyl-L-methionine. Orthophosphate + Diphosphate + S-Adenosyl-L-methionine <=> ATP + L-Methionine + H2O (R00177, EC 2.5.1.6). Catalysed by S-adenosylmethionine synthetase: DDW44_11365, DDW44_31075.
2. S-Adenosyl-L-methionine <=> S-Adenosyl-L-homocysteine. Reaction R04858. No gene is listed for this step.
3. S-Adenosyl-L-homocysteine <=> L-Homocysteine. S-Adenosyl-L-homocysteine + H2O <=> Adenosine + L-Homocysteine (R00192, EC 3.13.2.1). Catalysed by adenosylhomocysteinase: DDW44_10155.
4. L-Serine + L-Homocysteine <=> L-Cystathionine. Reaction R01290 (DDW44_11790, DDW44_23840, DDW44_29235), as in step 1 of module M00338.

## C1-unit interconversion, prokaryotes (module M00140, partly present)
1. Tetrahydrofolate <=> 5,10-Methylenetetrahydrofolate. 5,10-Methylenetetrahydrofolate + Glycine + H2O <=> Tetrahydrofolate + L-Serine (R00945, EC 2.1.2.1). Catalysed by glycine hydroxymethyltransferase: glyA (DDW44_18625), DDW44_21010, DDW44_21445.
2. 5,10-Methylenetetrahydrofolate <=> 5,10-Methenyltetrahydrofolate. 5,10-Methylenetetrahydrofolate + NADP+ <=> 5,10-Methenyltetrahydrofolate + NADPH (R01220, EC 1.5.1.5). Catalysed by methylenetetrahydrofolate dehydrogenase (NADP+) / methenyltetrahydrofolate cyclohydrolase: DDW44_18545.
3. 5,10-Methenyltetrahydrofolate <=> 10-Formyltetrahydrofolate. 5,10-Methenyltetrahydrofolate + H2O <=> 10-Formyltetrahydrofolate + H+ (R01655, EC 3.5.4.9). Catalysed by methylenetetrahydrofolate dehydrogenase (NADP+) / methenyltetrahydrofolate cyclohydrolase: DDW44_18545.
4. 10-Formyltetrahydrofolate <=> Tetrahydrofolate. Reaction R00943. No gene is listed for this step.

## Histidine degradation, histidine => N-formiminoglutamate => glutamate (module M00045, partly present)
1. L-Histidine <=> Urocanate. L-Histidine <=> Urocanate + Ammonia (R01168, EC 4.3.1.3). Catalysed by histidine ammonia-lyase: hutH (DDW44_19080).
2. Urocanate <=> 4-Imidazolone-5-propanoate. 4-Imidazolone-5-propanoate <=> Urocanate + H2O (R02914, EC 4.2.1.49). Catalysed by urocanate hydratase: DDW44_11740.
3. 4-Imidazolone-5-propanoate <=> N-Formimino-L-glutamate. 4-Imidazolone-5-propanoate + H2O <=> N-Formimino-L-glutamate (R02288, EC 3.5.2.7). Catalysed by imidazolonepropionase: DDW44_11710.
4. N-Formimino-L-glutamate <=> N-Formyl-L-glutamate. Reaction R02286. No gene is listed for this step.
5. N-Formyl-L-glutamate <=> L-Glutamate. Reaction R00525. No gene is listed for this step.

## Isoleucine biosynthesis, pyruvate => 2-oxobutanoate (module M00535, partly present)
1. Pyruvate <=> (R)-2-Methylmalate. Reaction R07399. No gene is listed for this step.
2. (R)-2-Methylmalate <=> 2-Methylmaleate. (R)-2-Methylmalate <=> 2-Methylmaleate + H2O (R03896, EC 4.2.1.35). Catalysed by 3-isopropylmalate/(R)-2-methylmalate dehydratase large subunit: leuC; 3-isopropylmalate/(R)-2-methylmalate dehydratase small subunit: leuD.
3. 2-Methylmaleate <=> D-erythro-3-Methylmalate. 2-Methylmaleate + H2O <=> D-erythro-3-Methylmalate (R03898, EC 4.2.1.35). Catalysed by 3-isopropylmalate/(R)-2-methylmalate dehydratase large subunit: leuC; 3-isopropylmalate/(R)-2-methylmalate dehydratase small subunit: leuD.
4. D-erythro-3-Methylmalate <=> 2-Oxobutanoate. 2-Oxobutanoate + CO2 + NADH + H+ <=> D-erythro-3-Methylmalate + NAD+ (R00994, EC 1.1.1.85). Catalysed by 3-isopropylmalate dehydrogenase: DDW44_21830.

## C-1027 beta-amino acid moiety biosynthesis, tyrosine => 3-chloro-4,5-dihydroxy-beta-phenylalanyl-PCP (module M00827, partly present)
1. L-Tyrosine <=> (S)-beta-Tyrosine (R11366, EC 5.4.3.6). Catalysed by MIO-dependent L-tyrosine 2,3-aminomutase: cmdF (DDW44_31245).
2. (S)-beta-Tyrosine <=> (S)-beta-Tyrosyl-[pcp]. Reaction R11367. No gene is listed for this step.
3. (S)-beta-Tyrosyl-[pcp] <=> (S)-3-Chloro-beta-tyrosyl-[pcp]. (S)-beta-Tyrosyl-[pcp] + FADH2 + Cl- + Oxygen + H+ <=> (S)-3-Chloro-beta-tyrosyl-[pcp] + FAD + 2 H2O (R11368, EC 1.14.19.-). Catalysed by flavin reductase: DDW44_24265, DDW44_31460.
4. (S)-3-Chloro-beta-tyrosyl-[pcp] <=> (S)-3-Chloro-4,5-dihydroxy-beta-phenylalanyl-[pcp]. (S)-3-Chloro-beta-tyrosyl-[pcp] + FADH2 + Oxygen <=> (S)-3-Chloro-4,5-dihydroxy-beta-phenylalanyl-[pcp] + FAD + H2O (R10731, EC 1.14.14.15). Catalysed by two-component FAD-dependent monooxygenase: DDW44_31400.

## dTDP-D-forosamine biosynthesis (module M00802, partly present)
1. dTDP-4-oxo-6-deoxy-D-glucose <=> dTDP-3,4-dioxo-2,6-dideoxy-D-glucose. dTDP-4-oxo-6-deoxy-D-glucose <=> dTDP-3,4-dioxo-2,6-dideoxy-D-glucose + H2O (R05518, EC 4.2.1.159). Catalysed by dTDP-4-dehydro-6-deoxy-alpha-D-glucopyranose 2,3-dehydratase: DDW44_27815.
2. dTDP-3,4-dioxo-2,6-dideoxy-D-glucose <=> dTDP-4-oxo-2,6-dideoxy-D-glucose. dTDP-3,4-dioxo-2,6-dideoxy-D-glucose + NADPH + H+ <=> dTDP-4-oxo-2,6-dideoxy-D-glucose + NADP+ (R05526, EC 1.1.1.384). Catalysed by dTDP-3,4-didehydro-2,6-dideoxy-alpha-D-glucose 3-reductase: DDW44_27875.
3. dTDP-4-oxo-2,6-dideoxy-D-glucose <=> dTDP-4-oxo-2,3,6-trideoxy-D-glucose. dTDP-4-oxo-2,6-dideoxy-D-glucose + Reduced ferredoxin + H+ <=> dTDP-4-oxo-2,3,6-trideoxy-D-glucose + H2O + Oxidized ferredoxin (R08930, EC 4.2.1.164). Catalysed by dTDP-4-dehydro-2,6-dideoxy-D-glucose 3-dehydratase: DDW44_27860.
4. dTDP-4-oxo-2,3,6-trideoxy-D-glucose <=> dTDP-4-amino-2,3,4,6-tetradeoxy-D-glucose. Reaction R08931. No gene is listed for this step.
5. dTDP-4-amino-2,3,4,6-tetradeoxy-D-glucose <=> dTDP-D-forosamine. Reaction R08932. No gene is listed for this step.

## dTDP-L-megosamine biosynthesis (module M00800, partly present)
1. dTDP-4-oxo-6-deoxy-D-glucose <=> dTDP-3,4-dioxo-2,6-dideoxy-D-glucose. Reaction R05518 (DDW44_27815), as in step 1 of module M00802.
2. dTDP-3,4-dioxo-2,6-dideoxy-D-glucose <=> dTDP-3-amino-2,3,6-trideoxy-4-keto-D-glucose. dTDP-3,4-dioxo-2,6-dideoxy-D-glucose + L-Glutamate <=> dTDP-3-amino-2,3,6-trideoxy-4-keto-D-glucose + 2-Oxoglutarate (R06631, EC 2.6.1.-). Catalysed by dTDP-3-amino-2,3,6-trideoxy-4-keto-D-glucose/dTDP-3-amino-3,4,6-trideoxy-alpha-D-glucose/dTDP-2,6-dideoxy-D-kanosamine transaminase: DDW44_27825.
3. dTDP-3-amino-2,3,6-trideoxy-4-keto-D-glucose <=> dTDP-3-N,N-dimethylamino-2,3,6-trideoxy-4-keto-D-glucose. Reaction R11045. No gene is listed for this step.
4. dTDP-3-N,N-dimethylamino-2,3,6-trideoxy-4-keto-D-glucose <=> dTDP-3-N,N-dimethylamino-4-oxo-2,3,6-trideoxy-L-allose (R11046, EC 5.1.3.-). Catalysed by 5-epimerase: DDW44_27805.
5. dTDP-3-N,N-dimethylamino-4-oxo-2,3,6-trideoxy-L-allose <=> dTDP-L-megosamine. Reaction R11047. No gene is listed for this step.

## Guanine ribonucleotide degradation, GMP => Urate (module M00959, partly present)
1. GMP <=> Guanosine. GMP + H2O <=> Guanosine + Orthophosphate (R01227, EC 3.1.3.5). Catalysed by 5'-nucleotidase: DDW44_06580; 5'-nucleotidase: DDW44_09365.
2. Guanosine <=> Guanine. Guanosine + Orthophosphate <=> Guanine + alpha-D-Ribose 1-phosphate (R02147, EC 2.4.2.1). Catalysed by purine-nucleoside phosphorylase: DDW44_19010; purine-nucleoside/S-methyl-5'-thioadenosine phosphorylase / adenosine deaminase: pgeF.
3. Guanine <=> Xanthine. Reaction R01676. No gene is listed for this step.
4. Xanthine <=> Urate. Reaction R02103 (DDW44_24045, DDW44_26720, DDW44_24040, DDW44_26725, DDW44_24050, DDW44_26730), as in step 1 of module M00546.

## Thiamine salvage pathway, HMP/HET => TMP (module M00899, partly present)
1. 5-(2-Hydroxyethyl)-4-methylthiazole <=> 4-Methyl-5-(2-phosphooxyethyl)thiazole. Reaction R04448. No gene is listed for this step.
2. New starting compound: 4-Amino-5-hydroxymethyl-2-methylpyrimidine <=> 4-Amino-2-methyl-5-(phosphooxymethyl)pyrimidine. ATP + 4-Amino-5-hydroxymethyl-2-methylpyrimidine <=> ADP + 4-Amino-2-methyl-5-(phosphooxymethyl)pyrimidine (R03471, EC 2.7.1.49). Catalysed by hydroxymethylpyrimidine/phosphomethylpyrimidine kinase: thiD.
3. 4-Amino-2-methyl-5-(phosphooxymethyl)pyrimidine <=> 4-Amino-5-hydroxymethyl-2-methylpyrimidine diphosphate. Reaction R04509 (thiD), as in step 7 of module M00895.
4. 4-Amino-5-hydroxymethyl-2-methylpyrimidine diphosphate + 4-Methyl-5-(2-phosphooxyethyl)thiazole <=> Thiamin monophosphate. 4-Amino-5-hydroxymethyl-2-methylpyrimidine diphosphate + 4-Methyl-5-(2-phosphooxyethyl)thiazole <=> Diphosphate + Thiamin monophosphate (R03223, EC 2.5.1.3). Catalysed by thiamine-phosphate pyrophosphorylase: DDW44_03825.

## Polyamine biosynthesis, arginine => agmatine => putrescine => spermidine (module M00133, partly present)
1. L-Arginine <=> Agmatine. L-Arginine <=> Agmatine + CO2 (R00566, EC 4.1.1.19). Catalysed by arginine decarboxylase: DDW44_01185.
2. Agmatine <=> Putrescine. Reaction R01157. No gene is listed for this step.
3. New starting compound: S-Adenosyl-L-methionine <=> S-Adenosylmethioninamine. Reaction R00178. No gene is listed for this step.
4. S-Adenosylmethioninamine + Putrescine <=> Spermidine. S-Adenosylmethioninamine + Putrescine <=> 5'-Methylthioadenosine + Spermidine (R01920, EC 2.5.1.16). Catalysed by spermidine synthase: DDW44_05415.

## Penicillin biosynthesis, aminoadipate + cycteine + valine => penicillin (module M00672, partly present)
1. L-2-Aminoadipate + L-Valine + L-Cysteine <=> delta-(L-2-Aminoadipyl)-L-cysteinyl-D-valine. L-2-Aminoadipate + L-Valine + L-Cysteine + 3 ATP + H2O <=> delta-(L-2-Aminoadipyl)-L-cysteinyl-D-valine + 3 AMP + 3 Diphosphate (R04870, EC 6.3.2.26). Catalysed by N-(5-amino-5-carboxypentanoyl)-L-cysteinyl-D-valine synthase: DDW44_23095.
2. delta-(L-2-Aminoadipyl)-L-cysteinyl-D-valine <=> Isopenicillin N. delta-(L-2-Aminoadipyl)-L-cysteinyl-D-valine + Oxygen <=> Isopenicillin N + 2 H2O (R04872, EC 1.21.3.1). Catalysed by isopenicillin-N synthase: DDW44_23090.
3. Isopenicillin N <=> Penicillin. Reaction R06361. No gene is listed for this step.

## Assimilatory nitrate reduction, nitrate => ammonia (module M00531, partly present)
1. Nitrate <=> Nitrite. Nitrite + Acceptor + H2O <=> Nitrate + Reduced acceptor (R00798, EC 1.7.99.-). Catalysed by assimilatory nitrate reductase electron transfer subunit: DDW44_07825; assimilatory nitrate reductase catalytic subunit: DDW44_07780.
2. Nitrite <=> Ammonia. Ammonia + 3 NAD+ + 2 H2O <=> Nitrite + 3 NADH + 3 H+ (R00787, EC 1.7.1.15). Catalysed by nitrite reductase (NADH) large subunit: DDW44_07830; nitrite reductase (NADH) small subunit: nirD (DDW44_07835).

## Glycogen degradation, glycogen => glucose-6P (module M00855, partly present)
1. Starch <=> D-Glucose 1-phosphate. Starch + Orthophosphate <=> Amylose + D-Glucose 1-phosphate (R02111, EC 2.4.1.1). Catalysed by glycogen phosphorylase: DDW44_21365; 4-alpha-glucanotransferase: malQ (DDW44_08535).
2. D-Glucose 1-phosphate <=> D-Glucose 6-phosphate (R08639, EC 5.4.2.2). Catalysed by phosphoglucomutase: DDW44_29105.

## dTDP-D-desosamine biosynthesis (module M00797, partly present)
1. dTDP-4-oxo-6-deoxy-D-glucose <=> dTDP-4-amino-4,6-dideoxy-D-glucose. Reaction R02773. No gene is listed for this step.
2. dTDP-4-amino-4,6-dideoxy-D-glucose <=> dTDP-3-oxo-4,6-dideoxy-D-glucose. Reaction R08583. No gene is listed for this step.
3. dTDP-3-oxo-4,6-dideoxy-D-glucose <=> dTDP-3-amino-3,4,6-trideoxy-D-glucose. dTDP-3-oxo-4,6-dideoxy-D-glucose + L-Glutamate <=> dTDP-3-amino-3,4,6-trideoxy-D-glucose + 2-Oxoglutarate (R06426, EC 2.6.1.106). Catalysed by dTDP-3-amino-2,3,6-trideoxy-4-keto-D-glucose/dTDP-3-amino-3,4,6-trideoxy-alpha-D-glucose/dTDP-2,6-dideoxy-D-kanosamine transaminase: DDW44_27825.
4. dTDP-3-amino-3,4,6-trideoxy-D-glucose <=> dTDP-D-desosamine. dTDP-3-amino-3,4,6-trideoxy-D-glucose + 2 S-Adenosyl-L-methionine <=> dTDP-D-desosamine + 2 S-Adenosyl-L-homocysteine (R06427, EC 2.1.1.234). Catalysed by dTDP-3-amino-3,4,6-trideoxy-alpha-D-glucopyranose N,N-dimethyltransferase: DDW44_27830, DDW44_27885.

## dTDP-L-Rha biosynthesis, Glc-1P => dTDP-L-Rha (module M00793, partly present)
1. D-Glucose 1-phosphate <=> dTDP-glucose. dTTP + D-Glucose 1-phosphate <=> Diphosphate + dTDP-glucose (R02328, EC 2.7.7.24). Catalysed by glucose-1-phosphate thymidylyltransferase: rfbA (DDW44_27920).
2. dTDP-glucose <=> dTDP-4-oxo-6-deoxy-D-glucose. dTDP-glucose <=> dTDP-4-oxo-6-deoxy-D-glucose + H2O (R06513, EC 4.2.1.46). Catalysed by dTDP-glucose 4,6-dehydratase: rfbB (DDW44_27750).
3. dTDP-4-oxo-6-deoxy-D-glucose <=> dTDP-4-dehydro-beta-L-rhamnose. Reaction R06514. No gene is listed for this step.
4. dTDP-4-dehydro-beta-L-rhamnose <=> dTDP-L-rhamnose. Reaction R02777. No gene is listed for this step.

## Zeaxanthin biosynthesis, lycopene => beta-carotene => zeaxanthin (module M01045, partly present)
1. Lycopene <=> gamma-Carotene (R05341, EC 5.5.1.19). Catalysed by lycopene beta-cyclase: DDW44_25195.
2. gamma-Carotene <=> beta-Carotene (R03824, EC 5.5.1.19). Catalysed by lycopene beta-cyclase: DDW44_25195.
3. beta-Carotene => beta-Cryptoxanthin. Reaction R07558. No gene is listed for this step.
4. beta-Cryptoxanthin => Zeaxanthin. Reaction R07559. No gene is listed for this step.

## Further reactions
Acetoacetyl-[acp] <=> (3R)-3-Hydroxybutanoyl-[acyl-carrier protein]. (3R)-3-Hydroxybutanoyl-[acyl-carrier protein] + NADP+ <=> Acetoacetyl-[acp] + NADPH + H+ (R04533, EC 1.1.1.100). Catalysed by 3-oxoacyl-[acyl-carrier protein] reductase: fabG (DDW44_07505), DDW44_07630, DDW44_10785.
Butyryl-[acp] + Malonyl-[acyl-carrier protein] <=> 3-Oxohexanoyl-[acp]. Butyryl-[acp] + Malonyl-[acyl-carrier protein] <=> 3-Oxohexanoyl-[acp] + CO2 + Acyl-carrier protein (R04952, EC 2.3.1.179). Catalysed by 3-oxoacyl-[acyl-carrier-protein] synthase II: fabF.
3-Oxohexanoyl-[acp] <=> (3R)-3-Hydroxyhexanoyl-[acyl-carrier protein]. (3R)-3-Hydroxyhexanoyl-[acyl-carrier protein] + NADP+ <=> 3-Oxohexanoyl-[acp] + NADPH + H+ (R04953, EC 1.1.1.100). Catalysed by 3-oxoacyl-[acyl-carrier protein] reductase: fabG, DDW44_07630, DDW44_10785.
Hexanoyl-[acp] + Malonyl-[acyl-carrier protein] <=> 3-Oxooctanoyl-[acp]. Hexanoyl-[acp] + Malonyl-[acyl-carrier protein] <=> 3-Oxooctanoyl-[acp] + CO2 + Acyl-carrier protein (R04957, EC 2.3.1.179). Catalysed by 3-oxoacyl-[acyl-carrier-protein] synthase II: fabF.
3-Oxooctanoyl-[acp] <=> (3R)-3-Hydroxyoctanoyl-[acyl-carrier protein]. (3R)-3-Hydroxyoctanoyl-[acyl-carrier protein] + NADP+ <=> 3-Oxooctanoyl-[acp] + NADPH + H+ (R04536, EC 1.1.1.100). Catalysed by 3-oxoacyl-[acyl-carrier protein] reductase: fabG, DDW44_07630, DDW44_10785.
Octanoyl-[acp] + Malonyl-[acyl-carrier protein] <=> 3-Oxodecanoyl-[acp]. Octanoyl-[acp] + Malonyl-[acyl-carrier protein] <=> 3-Oxodecanoyl-[acp] + CO2 + Acyl-carrier protein (R04960, EC 2.3.1.179). Catalysed by 3-oxoacyl-[acyl-carrier-protein] synthase II: fabF.
3-Oxodecanoyl-[acp] <=> (3R)-3-Hydroxydecanoyl-[acyl-carrier protein]. (3R)-3-Hydroxydecanoyl-[acyl-carrier protein] + NADP+ <=> 3-Oxodecanoyl-[acp] + NADPH (R04534, EC 1.1.1.100). Catalysed by 3-oxoacyl-[acyl-carrier protein] reductase: fabG, DDW44_07630, DDW44_10785.
Decanoyl-[acp] + Malonyl-[acyl-carrier protein] <=> 3-Oxododecanoyl-[acp]. Decanoyl-[acp] + Malonyl-[acyl-carrier protein] <=> 3-Oxododecanoyl-[acp] + CO2 + Acyl-carrier protein (R04963, EC 2.3.1.179). Catalysed by 3-oxoacyl-[acyl-carrier-protein] synthase II: fabF.
3-Oxododecanoyl-[acp] <=> (3R)-3-Hydroxydodecanoyl-[acyl-carrier protein]. (3R)-3-Hydroxydodecanoyl-[acyl-carrier protein] + NADP+ <=> 3-Oxododecanoyl-[acp] + NADPH + H+ (R04964, EC 1.1.1.100). Catalysed by 3-oxoacyl-[acyl-carrier protein] reductase: fabG, DDW44_07630, DDW44_10785.
Dodecanoyl-[acyl-carrier protein] + Malonyl-[acyl-carrier protein] <=> 3-Oxotetradecanoyl-[acp]. Dodecanoyl-[acyl-carrier protein] + Malonyl-[acyl-carrier protein] <=> 3-Oxotetradecanoyl-[acp] + CO2 + Acyl-carrier protein (R04726, EC 2.3.1.179). Catalysed by 3-oxoacyl-[acyl-carrier-protein] synthase II: fabF.
3-Oxotetradecanoyl-[acp] <=> (3R)-3-Hydroxytetradecanoyl-[acyl-carrier protein]. (3R)-3-Hydroxytetradecanoyl-[acyl-carrier protein] + NADP+ <=> 3-Oxotetradecanoyl-[acp] + NADPH + H+ (R04566, EC 1.1.1.100). Catalysed by 3-oxoacyl-[acyl-carrier protein] reductase: fabG, DDW44_07630, DDW44_10785.
Tetradecanoyl-[acp] + Malonyl-[acyl-carrier protein] <=> 3-Oxohexadecanoyl-[acp]. Tetradecanoyl-[acp] + Malonyl-[acyl-carrier protein] <=> 3-Oxohexadecanoyl-[acp] + CO2 + Acyl-carrier protein (R04968, EC 2.3.1.179). Catalysed by 3-oxoacyl-[acyl-carrier-protein] synthase II: fabF.
3-Oxohexadecanoyl-[acp] <=> (3R)-3-Hydroxypalmitoyl-[acyl-carrier protein]. (3R)-3-Hydroxypalmitoyl-[acyl-carrier protein] + NADP+ <=> 3-Oxohexadecanoyl-[acp] + NADPH + H+ (R04543, EC 1.1.1.100). Catalysed by 3-oxoacyl-[acyl-carrier protein] reductase: fabG, DDW44_07630, DDW44_10785.
(25R)-3alpha,7alpha,12alpha-Trihydroxy-5beta-cholestan-26-oyl-CoA <=> (25S)-3alpha,7alpha,12alpha-Trihydroxy-5beta-cholestan-26-oyl-CoA (R08734, EC 5.1.99.4). Catalysed by alpha-methylacyl-CoA racemase: DDW44_27065.
(25R)-3alpha,7alpha-Dihydroxy-5beta-cholestanoyl-CoA <=> (25S)-3alpha,7alpha-Dihydroxy-5beta-cholestanoyl-CoA (R08739, EC 5.1.99.4). Catalysed by alpha-methylacyl-CoA racemase: DDW44_27065.
3-Oxopropanoate <=> 3-Hydroxypropanoate. 3-Hydroxypropanoate + NADP+ <=> 3-Oxopropanoate + NADPH + H+ (R09289, EC 1.1.1.-). Catalysed by 3-hydroxypropanoate dehydrogenase: DDW44_19645.
3-Hydroxypropionyl-CoA <=> Propenoyl-CoA. 3-Hydroxypropionyl-CoA <=> Propenoyl-CoA + H2O (R03045, EC 4.2.1.17). Catalysed by enoyl-CoA hydratase: DDW44_21415; 3-hydroxyacyl-CoA dehydrogenase / enoyl-CoA hydratase / 3-hydroxybutyryl-CoA epimerase: DDW44_27080.
(3S)-Citramalyl-CoA <=> Acetyl-CoA + Pyruvate (R00237, EC 4.1.3.25). Catalysed by (S)-citramalyl-CoA lyase: DDW44_01570.
Long-chain trans-2-enoyl-[acyl-carrier protein] => Long-chain acyl-[acyl-carrier protein]. Long-chain acyl-[acyl-carrier protein] + NAD+ <=> Long-chain trans-2-enoyl-[acyl-carrier protein] + NADH + H+ (R13261, EC 1.3.1.118). Catalysed by meromycolic acid enoyl-[acyl-carrier protein] reductase: DDW44_07500.
Very-long-chain trans-2-enoyl-[acyl-carrier protein] => Very-long-chain acyl-[acyl-carrier protein]. Very-long-chain acyl-[acyl-carrier protein] + NAD+ <=> Very-long-chain trans-2-enoyl-[acyl-carrier protein] + NADH + H+ (R13265, EC 1.3.1.118). Catalysed by meromycolic acid enoyl-[acyl-carrier protein] reductase: DDW44_07500.
Ultra-long-chain mono-unsaturated trans-2-enoyl-[acyl-carrier protein] <=> Ultra-long-chain mono-unsaturated acyl-[acyl-carrier protein]. Ultra-long-chain mono-unsaturated acyl-[acyl-carrier protein] + NAD+ <=> Ultra-long-chain mono-unsaturated trans-2-enoyl-[acyl-carrier protein] + NADH + H+ (R13269, EC 1.3.1.118). Catalysed by meromycolic acid enoyl-[acyl-carrier protein] reductase: DDW44_07500.
Ultra-long-chain di-unsaturated trans-2-enoyl-[acyl-carrier protein] <=> Ultra-long-chain di-unsaturated acyl-[acyl-carrier protein]. Ultra-long-chain di-unsaturated acyl-[acyl-carrier protein] + NAD+ <=> Ultra-long-chain di-unsaturated trans-2-enoyl-[acyl-carrier protein] + NADH + H+ (R13273, EC 1.3.1.118). Catalysed by meromycolic acid enoyl-[acyl-carrier protein] reductase: DDW44_07500.
2-Hydroxymuconate <=> gamma-Oxalocrotonate (R03966, EC 5.3.2.6). Catalysed by 4-oxalocrotonate tautomerase: DDW44_31085.
4-Hydroxy-2-oxopentanoate <=> Pyruvate + Acetaldehyde. Acetaldehyde + Pyruvate <=> 4-Hydroxy-2-oxopentanoate (R00750, EC 4.1.3.39). Catalysed by 4-hydroxy 2-oxovalerate aldolase: dmpG (DDW44_01585).
Acetaldehyde <=> Acetyl-CoA. Acetaldehyde + CoA + NAD+ <=> Acetyl-CoA + NADH + H+ (R00228, EC 1.2.1.10). Catalysed by acetaldehyde dehydrogenase: DDW44_01590.
2-Hydroxy-5-methyl-cis,cis-muconate <=> 2-Oxo-5-methyl-cis-muconate (R05389, EC 5.3.2.6). Catalysed by 4-oxalocrotonate tautomerase: DDW44_31085.
3-Oxo-OPC8-CoA <=> OPC6-CoA. OPC6-CoA + Acetyl-CoA <=> CoA + 3-Oxo-OPC8-CoA (R07891, EC 2.3.1.16). Catalysed by acetyl-CoA acyltransferase: DDW44_03340, DDW44_04745, DDW44_05610, DDW44_24435.
3-Oxo-OPC6-CoA <=> OPC4-CoA. OPC4-CoA + Acetyl-CoA <=> CoA + 3-Oxo-OPC6-CoA (R07895, EC 2.3.1.16). Catalysed by acetyl-CoA acyltransferase: DDW44_03340, DDW44_04745, DDW44_05610, DDW44_24435.
3-Oxo-OPC4-CoA <=> (+)-7-Isojasmonic acid CoA. (+)-7-Isojasmonic acid CoA + Acetyl-CoA <=> CoA + 3-Oxo-OPC4-CoA (R07899, EC 2.3.1.16). Catalysed by acetyl-CoA acyltransferase: DDW44_03340, DDW44_04745, DDW44_05610, DDW44_24435.
2-Oxoglutarate + Acetyl-CoA <=> (R)-2-Hydroxybutane-1,2,4-tricarboxylate. Acetyl-CoA + H2O + 2-Oxoglutarate <=> (R)-2-Hydroxybutane-1,2,4-tricarboxylate + CoA (R00271, EC 2.3.3.14). Catalysed by homocitrate synthase NifV: DDW44_16575.
(2S)-Ethylmalonyl-CoA <=> (2R)-Ethylmalonyl-CoA (R09979, EC 5.1.99.1). Catalysed by methylmalonyl-CoA/ethylmalonyl-CoA epimerase: mce.
(2R)-Ethylmalonyl-CoA <=> (2S)-Methylsuccinyl-CoA (R09292, EC 5.4.99.63). Catalysed by ethylmalonyl-CoA mutase: DDW44_26345.
D-Erythrose 4-phosphate + Glycerone phosphate <=> Sedoheptulose 1,7-bisphosphate. Sedoheptulose 1,7-bisphosphate <=> Glycerone phosphate + D-Erythrose 4-phosphate (R01829, EC 4.1.2.13). Catalysed by fructose-bisphosphate aldolase, class II: DDW44_00785, DDW44_05435.
5'-Methylthioadenosine <=> S-Methyl-5-thio-D-ribose 1-phosphate. 5'-Methylthioadenosine + Orthophosphate <=> Adenine + S-Methyl-5-thio-D-ribose 1-phosphate (R01402, EC 2.4.2.28). Catalysed by 5'-methylthioadenosine phosphorylase: DDW44_12470; purine-nucleoside/S-methyl-5'-thioadenosine phosphorylase / adenosine deaminase: pgeF.
S-Methyl-5-thio-D-ribose 1-phosphate <=> S-Methyl-5-thio-D-ribulose 1-phosphate (R04420, EC 5.3.1.23). Catalysed by methylthioribose-1-phosphate isomerase: mtnA (DDW44_10095).
Sirohydrochlorin <=> Cobalt-sirohydrochlorin. Sirohydrochlorin + Cobalt ion <=> Cobalt-sirohydrochlorin + 2 H+ (R05807, EC 4.99.1.3). Catalysed by sirohydrochlorin cobaltochelatase: DDW44_02680.
Cobalt-sirohydrochlorin <=> Cobalt-factor III. Cobalt-sirohydrochlorin + S-Adenosyl-L-methionine <=> Cobalt-factor III + S-Adenosyl-L-homocysteine (R05808, EC 2.1.1.151). Catalysed by precorrin-2 C20-methyltransferase / precorrin-3B C17-methyltransferase: DDW44_05000.
Cobalt-precorrin 4 <=> Cobalt-precorrin 5A. Cobalt-precorrin 4 + S-Adenosyl-L-methionine <=> Cobalt-precorrin 5A + S-Adenosyl-L-homocysteine (R05810, EC 2.1.1.271). Catalysed by precorrin-4/cobalt-precorrin-4 C11-methyltransferase: cobM.
Cobalt-precorrin 6 <=> Cobalt-dihydro-precorrin 6. Cobalt-precorrin 6 + NADH + H+ <=> Cobalt-dihydro-precorrin 6 + NAD+ (R05812, EC 1.3.1.106). Catalysed by precorrin-6A/cobalt-precorrin-6A reductase: DDW44_04995.
Cobalt-dihydro-precorrin 6 <=> Cobalt-precorrin 7. Cobalt-dihydro-precorrin 6 + S-Adenosyl-L-methionine <=> Cobalt-precorrin 7 + S-Adenosyl-L-homocysteine + CO2 (R07774, EC 2.1.1.196). Catalysed by precorrin-6B C5,15-methyltransferase / cobalt-precorrin-6B C5,C15-methyltransferase: cbiE, DDW44_04985.
Cobalt-precorrin 7 <=> Cobalt-precorrin 8. Cobalt-precorrin 7 + S-Adenosyl-L-methionine <=> Cobalt-precorrin 8 + S-Adenosyl-L-homocysteine (R07775, EC 2.1.1.289). Catalysed by precorrin-6B C5,15-methyltransferase / cobalt-precorrin-6B C5,C15-methyltransferase: cbiE, DDW44_04985.
Cobalt-precorrin 8 <=> Cobyrinate (R05814, EC 5.4.99.60). Catalysed by precorrin-8X/cobalt-precorrin-8 methylmutase: DDW44_05005.
Cobyrinate <=> Cob(II)yrinate a,c diamide. Cobyrinate + 2 L-Glutamine + 2 ATP + 2 H2O <=> Cob(II)yrinate a,c diamide + 2 L-Glutamate + 2 ADP + 2 Orthophosphate (R05815, EC 6.3.5.11). Catalysed by cobyrinic acid a,c-diamide synthase: DDW44_02675.
trans-Anhydromevalonate 5-phosphate <=> Isopentenyl phosphate. trans-Anhydromevalonate 5-phosphate <=> Isopentenyl phosphate + CO2 (R12895, EC 4.1.1.126). Catalysed by flavin prenyltransferase: DDW44_17360.
Dolichyl phosphate D-mannose + [Protein]-L-serine <=> (Man)1 (Ser/Thr)1. Dolichyl phosphate D-mannose + [Protein]-L-serine <=> Dolichyl phosphate + G13027 (R07620, EC 2.4.1.109). Catalysed by dolichyl-phosphate-mannose-protein mannosyltransferase: DDW44_12200.
CTP + D-Ribitol 5-phosphate <=> CDP-ribitol. CTP + D-Ribitol 5-phosphate <=> Diphosphate + CDP-ribitol (R02921, EC 2.7.7.40). Catalysed by ribitol-5-phosphate 2-dehydrogenase (NADP+) / D-ribitol-5-phosphate cytidylyltransferase: DDW44_08240.
(1R,6R)-6-Hydroxy-2-succinylcyclohexa-2,4-diene-1-carboxylate <=> 2-Succinylbenzoate. 2-Succinylbenzoate + H2O <=> (1R,6R)-6-Hydroxy-2-succinylcyclohexa-2,4-diene-1-carboxylate (R04031, EC 4.2.1.113). Catalysed by o-succinylbenzoate synthase: menC (DDW44_06255).
L-2-Aminoadipate 6-semialdehyde <=> L-2-Aminoadipate (R13037). Catalysed by L-aminoadipate-semialdehyde dehydrogenase: DDW44_23125.
L-2-Aminoadipate <=> 2-Oxoadipate. L-2-Aminoadipate + 2-Oxoglutarate <=> 2-Oxoadipate + L-Glutamate (R01939, EC 2.6.1.39). Catalysed by 2-aminoadipate transaminase: DDW44_00430.
